One subsystem of AGORA2 Staphylococcus aureus M1223, a genome-scale metabolic model of Staphylococcus aureus M1223, version 2.01: 9 reactions and 14 genes.

- 2 Acetyl-CoA <=> Acetoacetyl-CoA + CoA in the cytosol. Acetyl Coenzyme A C-Acetyltransferase (EC 2.3.1.9), encoded by (WWA_RS07935 or WWA_RS09770 or WWA_RS08545) or (WWA_RS08545 or WWA_RS09770).
- chorismate + L-glutamine => anthranilate + L-glutamate + H+ + Pyruvate in the cytosol. anthranilate synthase (EC 4.1.3.27), encoded by 1169268.3.1927_1.peg or 1169268.3.1928_2.peg.
- anthranilate + 5-Phospho-alpha-D-ribose 1-diphosphate => Diphosphate + N-(5-Phospho-D-ribosyl)anthranilate in the cytosol. anthranilate phosphoribosyltransferase (EC 2.4.2.18), encoded by 1169268.3.1929_5.peg.
- N-(5-Phospho-D-ribosyl)anthranilate <=> 1-(2-Carboxyphenylamino)-1-deoxy-D-ribulose 5-phosphate in the cytosol. phosphoribosylanthranilate isomerase (EC 5.3.1.24), encoded by 1169268.3.1931_6.peg.
- 1-(2-Carboxyphenylamino)-1-deoxy-D-ribulose 5-phosphate + H+ => C-(3-Indolyl)-glycerol 3-phosphate + CO2 + H2O in the cytosol. indole-3-glycerol-phosphate synthase (EC 4.1.1.48), encoded by 1169268.3.1930_9.peg.
- C-(3-Indolyl)-glycerol 3-phosphate + L-serine => Glyceraldehyde 3-phosphate + H2O + L-tryptophan in the cytosol. tryptophan synthase (indoleglycerol phosphate) (EC 4.2.1.20), encoded by 1169268.3.1932_11.peg or 1169268.3.1933_10.peg.
- C-(3-Indolyl)-glycerol 3-phosphate <=> Glyceraldehyde 3-phosphate + Indole in the cytosol. (1S,2R)-1-C-(indol-3-yl)glycerol 3-phosphate (EC 4.2.1.20), encoded by WWA_RS13780 and WWA_RS13775.
- Indole + L-serine => H2O + L-tryptophan in the cytosol. tryptophan synthase (indole) (EC 4.2.1.122, 4.2.1.20), encoded by WWA_RS13775 and WWA_RS13780.
- chorismate + Ammonium => anthranilate + H2O + H+ + Pyruvate in the cytosol. anthranilate synthase 2 (EC 4.1.3.27), encoded by WWA_RS13755 and WWA_RS13750.

Subsystem: Tryptophan metabolism